A KEGG organism pathway
Organism: Streptococcus australis (Prokaryotes > Bacteria > Bacilli > Streptococcus)
Projected from a reference pathway through KEGG orthologs, so not all of it need apply to this organism.

Reaction sequence 1
1. Pyruvate => (S)-2-Acetolactate. (S)-2-Acetolactate + CO2 <=> 2 Pyruvate (R00226, EC 2.2.1.6). Catalysed by acetolactate synthase I/II/III large subunit: ilvB (NCTC3168_00362); acetolactate synthase I/III small subunit: ilvH (NCTC3168_00361).
2. (S)-2-Acetolactate <=> 3-Hydroxy-3-methyl-2-oxobutanoic acid (R05071, EC 1.1.1.86). Catalysed by ketol-acid reductoisomerase: ilvC (NCTC3168_00360).
3. 3-Hydroxy-3-methyl-2-oxobutanoic acid => (R)-2,3-Dihydroxy-3-methylbutanoate. (R)-2,3-Dihydroxy-3-methylbutanoate + NADP+ <=> 3-Hydroxy-3-methyl-2-oxobutanoic acid + NADPH + H+ (R04440, EC 1.1.1.86). Catalysed by ketol-acid reductoisomerase: ilvC.
Alternative to steps 2-3: (S)-2-Acetolactate => (R)-2,3-Dihydroxy-3-methylbutanoate. (R)-2,3-Dihydroxy-3-methylbutanoate + NADP+ <=> (S)-2-Acetolactate + NADPH + H+ (R04439, EC 1.1.1.86). Catalysed by ketol-acid reductoisomerase: ilvC.
4. (R)-2,3-Dihydroxy-3-methylbutanoate => 3-Methyl-2-oxobutanoic acid. (R)-2,3-Dihydroxy-3-methylbutanoate <=> 3-Methyl-2-oxobutanoic acid + H2O (R04441, EC 4.2.1.9). Catalysed by dihydroxy-acid dehydratase: ilvD (NCTC3168_00665).
5. 3-Methyl-2-oxobutanoic acid <=> L-Valine. L-Valine + 2-Oxoglutarate <=> 3-Methyl-2-oxobutanoic acid + L-Glutamate (R01214, EC 2.6.1.42). Catalysed by branched-chain amino acid aminotransferase: ilvE (NCTC3168_01766).
6. New starting compound: 2-Oxobutanoate => (S)-2-Aceto-2-hydroxybutanoate. Pyruvate + 2-Oxobutanoate <=> (S)-2-Aceto-2-hydroxybutanoate + CO2 (R08648, EC 2.2.1.6). Catalysed by acetolactate synthase I/II/III large subunit: ilvB; acetolactate synthase I/III small subunit: ilvH.
7. (S)-2-Aceto-2-hydroxybutanoate <=> (R)-3-Hydroxy-3-methyl-2-oxopentanoate (R05069, EC 1.1.1.86). Catalysed by ketol-acid reductoisomerase: ilvC.
8. (R)-3-Hydroxy-3-methyl-2-oxopentanoate => (R)-2,3-Dihydroxy-3-methylpentanoate. (R)-2,3-Dihydroxy-3-methylpentanoate + NADP+ <=> (R)-3-Hydroxy-3-methyl-2-oxopentanoate + NADPH + H+ (R05068, EC 1.1.1.86). Catalysed by ketol-acid reductoisomerase: ilvC.
9. (R)-2,3-Dihydroxy-3-methylpentanoate => (S)-3-Methyl-2-oxopentanoic acid. (R)-2,3-Dihydroxy-3-methylpentanoate <=> (S)-3-Methyl-2-oxopentanoic acid + H2O (R05070, EC 4.2.1.9). Catalysed by dihydroxy-acid dehydratase: ilvD.
10. (S)-3-Methyl-2-oxopentanoic acid <=> L-Isoleucine. L-Isoleucine + 2-Oxoglutarate <=> (S)-3-Methyl-2-oxopentanoic acid + L-Glutamate (R02199, EC 2.6.1.42). Catalysed by branched-chain amino acid aminotransferase: ilvE.

Reaction sequence 2
1. 3-Methyl-2-oxobutanoic acid + Acetyl-CoA => alpha-Isopropylmalate. alpha-Isopropylmalate + CoA <=> Acetyl-CoA + 3-Methyl-2-oxobutanoic acid + H2O (R01213, EC 2.3.3.13). Catalysed by 2-isopropylmalate synthase: leuA (NCTC3168_01785).
2. alpha-Isopropylmalate => (2R,3S)-3-Isopropylmalate. alpha-Isopropylmalate <=> 2-Isopropylmaleate + H2O (R03968, EC 4.2.1.33). Catalysed by 3-isopropylmalate/(R)-2-methylmalate dehydratase large subunit: leuC (NCTC3168_01782); 3-isopropylmalate/(R)-2-methylmalate dehydratase small subunit: leuD (NCTC3168_01781). Then: (2R,3S)-3-Isopropylmalate <=> 2-Isopropylmaleate + H2O (R04001, EC 4.2.1.33). Catalysed by 3-isopropylmalate/(R)-2-methylmalate dehydratase large subunit: leuC; 3-isopropylmalate/(R)-2-methylmalate dehydratase small subunit: leuD.
3. (2R,3S)-3-Isopropylmalate => 4-Methyl-2-oxopentanoate. (2R,3S)-3-Isopropylmalate + NAD+ <=> (2S)-2-Isopropyl-3-oxosuccinate + NADH + H+ (R04426, EC 1.1.1.85). Catalysed by 3-isopropylmalate dehydrogenase: leuB (NCTC3168_01784). Then: 4-Methyl-2-oxopentanoate + CO2 <=> (2S)-2-Isopropyl-3-oxosuccinate (R01652). Non-enzymatic.

Reaction sequence 3 (genes listed for only part of it)
1. Pyruvate => (R)-2-Methylmalate. Reaction R07399. No gene is listed for this step.
2. (R)-2-Methylmalate => 2-Methylmaleate. (R)-2-Methylmalate <=> 2-Methylmaleate + H2O (R03896, EC 4.2.1.35). Catalysed by 3-isopropylmalate/(R)-2-methylmalate dehydratase large subunit: leuC; 3-isopropylmalate/(R)-2-methylmalate dehydratase small subunit: leuD.
3. 2-Methylmaleate => D-erythro-3-Methylmalate. 2-Methylmaleate + H2O <=> D-erythro-3-Methylmalate (R03898, EC 4.2.1.35). Catalysed by 3-isopropylmalate/(R)-2-methylmalate dehydratase large subunit: leuC; 3-isopropylmalate/(R)-2-methylmalate dehydratase small subunit: leuD.
4. D-erythro-3-Methylmalate => 2-Oxobutanoate. 2-Oxobutanoate + CO2 + NADH + H+ <=> D-erythro-3-Methylmalate + NAD+ (R00994, EC 1.1.1.85). Catalysed by 3-isopropylmalate dehydrogenase: leuB.

Further reactions
L-Aspartate => 4-Phospho-L-aspartate. ATP + L-Aspartate <=> ADP + 4-Phospho-L-aspartate (R00480, EC 2.7.2.4). Catalysed by aspartate kinase: lysC (NCTC3168_00332).
4-Phospho-L-aspartate => L-Aspartate 4-semialdehyde. L-Aspartate 4-semialdehyde + Orthophosphate + NADP+ <=> 4-Phospho-L-aspartate + NADPH + H+ (R02291, EC 1.2.1.11). Catalysed by aspartate-semialdehyde dehydrogenase: asd (NCTC3168_01732).
2-Oxoglutarate <=> L-Glutamate. L-Alanine + 2-Oxoglutarate <=> Pyruvate + L-Glutamate (R00258, EC 2.6.1.2). Catalysed by alanine-synthesizing transaminase: aspC (NCTC3168_01147).
2-Oxoglutarate => Succinyl-CoA. 2-Oxoglutarate + CoA + NAD+ <=> Succinyl-CoA + CO2 + NADH + H+ (R08549, EC 1.2.1.105). Catalysed by dihydrolipoyl dehydrogenase: acoL (NCTC3168_01715).
2-Oxoadipate => Glutaryl-CoA. 2-Oxoadipate + CoA + NAD+ <=> Glutaryl-CoA + CO2 + NADH + H+ (R01933, EC 1.2.1.-). Catalysed by dihydrolipoyl dehydrogenase: acoL.
Pyruvate => Acetyl-CoA. Pyruvate + CoA + NAD+ <=> Acetyl-CoA + CO2 + NADH + H+ (R00209, EC 1.2.1.104). Catalysed by pyruvate dehydrogenase E1 component subunit alpha: acoA (NCTC3168_01718); pyruvate dehydrogenase E1 component subunit beta: acoB (NCTC3168_01717); dihydrolipoyl dehydrogenase: acoL; pyruvate dehydrogenase E2 component (dihydrolipoyllysine-residue acetyltransferase): acoC (NCTC3168_01716).
(S)-2-Acetolactate => (R)-Acetoin. (S)-2-Acetolactate <=> (R)-Acetoin + CO2 (R02948, EC 4.1.1.5). Catalysed by acetolactate decarboxylase: aldB (NCTC3168_01395).
3-Methyl-2-oxobutanoic acid => 2-Methylpropanoyl-CoA. 3-Methyl-2-oxobutanoic acid + CoA + NAD+ <=> 2-Methylpropanoyl-CoA + CO2 + NADH + H+ (R01210, EC 1.2.1.25). Catalysed by dihydrolipoyl dehydrogenase: acoL.
2-Oxobutanoate <=> (S)-2-Aminobutanoate. (S)-2-Aminobutanoate + 2-Oxoglutarate <=> 2-Oxobutanoate + L-Glutamate (R10991, EC 2.6.1.42). Catalysed by branched-chain amino acid aminotransferase: ilvE.
(S)-3-Methyl-2-oxopentanoic acid => (S)-2-Methylbutanoyl-CoA. (S)-3-Methyl-2-oxopentanoic acid + CoA + NAD+ <=> (S)-2-Methylbutanoyl-CoA + CO2 + NADH + H+ (R03171, EC 1.2.1.25). Catalysed by dihydrolipoyl dehydrogenase: acoL.
alpha-Isopropylmalate => (2R,3S)-3-Isopropylmalate. (2R,3S)-3-Isopropylmalate <=> alpha-Isopropylmalate (R10170, EC 4.2.1.33). Catalysed by 3-isopropylmalate/(R)-2-methylmalate dehydratase large subunit: leuC; 3-isopropylmalate/(R)-2-methylmalate dehydratase small subunit: leuD.
(2R,3S)-3-Isopropylmalate => 4-Methyl-2-oxopentanoate. (2R,3S)-3-Isopropylmalate + NAD+ <=> 4-Methyl-2-oxopentanoate + CO2 + NADH + H+ (R10052, EC 1.1.1.85). Catalysed by 3-isopropylmalate dehydrogenase: leuB.
4-Methyl-2-oxopentanoate <=> L-Leucine. L-Leucine + 2-Oxoglutarate <=> 4-Methyl-2-oxopentanoate + L-Glutamate (R01090, EC 2.6.1.42). Catalysed by branched-chain amino acid aminotransferase: ilvE.
4-Methyl-2-oxopentanoate => 3-Methylbutanoyl-CoA. 4-Methyl-2-oxopentanoate + CoA + NAD+ <=> 3-Methylbutanoyl-CoA + CO2 + NADH + H+ (R01651, EC 1.2.1.25). Catalysed by dihydrolipoyl dehydrogenase: acoL.
2-(2'-Methylthio)ethylmalic acid <=> 3-(2'-Methylthio)ethylmalic acid (R08620, EC 4.2.1.170). Catalysed by 3-isopropylmalate/(R)-2-methylmalate dehydratase large subunit: leuC.
Links 2-Oxo-5-methylthiopentanoic acid and Homomethionine. 2-Oxo-5-methylthiopentanoic acid + L-Amino acid <=> Homomethionine + 2-Oxo acid (R08622, EC 2.6.1.-). Catalysed by branched-chain amino acid aminotransferase: ilvE.
2-(3'-Methylthio)propylmalic acid <=> 3-(3'-Methylthio)propylmalic acid (R08624, EC 4.2.1.170). Catalysed by 3-isopropylmalate/(R)-2-methylmalate dehydratase large subunit: leuC.
Links 2-Oxo-6-methylthiohexanoic acid and Dihomomethionine. 2-Oxo-6-methylthiohexanoic acid + L-Amino acid <=> Dihomomethionine + 2-Oxo acid (R08626, EC 2.6.1.-). Catalysed by branched-chain amino acid aminotransferase: ilvE.
2-(4'-Methylthio)butylmalic acid <=> 3-(4'-Methylthio)butylmalic acid (R08628, EC 4.2.1.170). Catalysed by 3-isopropylmalate/(R)-2-methylmalate dehydratase large subunit: leuC.
2-(5'-Methylthio)pentylmalic acid <=> 3-(5'-Methylthio)pentylmalic acid (R08634, EC 4.2.1.170). Catalysed by 3-isopropylmalate/(R)-2-methylmalate dehydratase large subunit: leuC.
2-(6'-Methylthio)hexylmalic acid <=> 3-(6'-Methylthio)hexylmalic acid (R08641, EC 4.2.1.170). Catalysed by 3-isopropylmalate/(R)-2-methylmalate dehydratase large subunit: leuC.
2-(7'-Methylthio)heptylmalic acid <=> 3-(7'-Methylthio)heptylmalic acid (R08645, EC 4.2.1.170). Catalysed by 3-isopropylmalate/(R)-2-methylmalate dehydratase large subunit: leuC.

This pathway is 2-Oxocarboxylic acid metabolism - Streptococcus australis.
KEGG pathway saup01210
Class: Pathway map

Modules complete in this genome
Valine/isoleucine biosynthesis, pyruvate => valine / 2-oxobutanoate => isoleucine (M00019)
Leucine biosynthesis, 2-oxoisovalerate => 2-oxoisocaproate (M00432)
Pyruvate oxidation, pyruvate => acetyl-CoA (M00307)
